BY (cumbof/muODE): 8-amino-7-oxononanoate biosynthesis I
Organism: an organism or community that the file does not name
76 reactions and 14 genes.

1. 6-Carboxyhexanoyl-CoA:L-alanine C-carboxyhexanoyltransferase (decarboxylating) (rxn02297_c0), EC 2.3.1.47
   H+ + L-Alanine + Pimeloyl-CoA → CO2 + CoA + 8-Amino-7-oxononanoate  (cytosol)
   Genes: CM170637_1_3331 or CM170637_1_3458 or CM170637_1_3640

2. Dodecanoyl-[acyl-carrier protein]:malonyl-CoA C-acyltransferase(decarboxylating, oxoacyl- and enoyl-reducing) (rxn05324_c0), EC 2.3.1.85, 2.3.1.86
   H+ + NADH + (2E)-Dodecenoyl-[acp] → NAD + Dodecanoyl-ACP  (cytosol)
   Genes: CM170637_1_1482 or CM170637_1_17 or CM170637_1_645

3. dodecanoyl-[acyl-carrier-protein]:malonyl-[acyl-carrier-protein] C-acyltransferase (decarboxylating) (rxn05345_c0), EC 2.3.1.85, 2.3.1.86
   H+ + Dodecanoyl-ACP + Malonyl-acyl-carrierprotein- → CO2 + 3-oxotetradecanoyl-acp + ACP  (cytosol)
   Genes: CM170637_1_1482 or CM170637_1_17 or CM170637_1_2130 or CM170637_1_2956 or CM170637_1_309 or CM170637_1_3435 or CM170637_1_645 or CM170637_1_809

4. (3R)-3-Hydroxytetradecanoyl-[acyl-carrier-protein]:NADP+ oxidoreductase (rxn05342_c0), EC 2.3.1.85, 2.3.1.86
   NADP + HMA ⇌ H+ + NADPH + 3-oxotetradecanoyl-acp  (cytosol)
   Genes: CM170637_1_1482 or CM170637_1_17 or CM170637_1_1817 or CM170637_1_3431 or CM170637_1_645

5. (3R)-3-Hydroxybutanoyl-[acyl-carrier-protein] hydro-lyase (rxn05329_c0), EC 4.2.1.59
   (R)-3-Hydroxybutanoyl-[acyl-carrier protein] → H2O + But-2-enoyl-[acyl-carrier protein]  (cytosol)
   Genes: CM170637_1_2325

6. Butyryl-[acyl-carrier protein]:malonyl-CoA C-acyltransferase(decarboxylating, oxoacyl- and enoyl-reducing) (rxn05322_c0), EC 2.3.1.85, 2.3.1.86
   H+ + NADH + But-2-enoyl-[acyl-carrier protein] → NAD + Butyryl-ACP  (cytosol)
   Genes: CM170637_1_1482 or CM170637_1_17 or CM170637_1_645

7. butyryl-[acyl-carrier protein]:malonyl-[acyl-carrier-protein] C-acyltransferase (decarboxylating) (rxn05346_c0), EC 2.3.1.85, 2.3.1.86
   H+ + Butyryl-ACP + Malonyl-acyl-carrierprotein- → CO2 + 3-Oxohexanoyl-[acp] + ACP  (cytosol)
   Genes: CM170637_1_1482 or CM170637_1_17 or CM170637_1_2130 or CM170637_1_2956 or CM170637_1_309 or CM170637_1_3435 or CM170637_1_645 or CM170637_1_809

8. (3R)-3-Hydroxyhexanoyl-[acyl-carrier-protein]:NADP+ oxidoreductase (rxn05337_c0), EC 2.3.1.85, 2.3.1.86
   NADP + D-3-Hydroxyhexanoyl-[acp] ⇌ H+ + NADPH + 3-Oxohexanoyl-[acp]  (cytosol)
   Genes: CM170637_1_1482 or CM170637_1_17 or CM170637_1_1817 or CM170637_1_3431 or CM170637_1_645

9. 3-hydroxyacyl-[acyl-carrier-protein] dehydratase (n-C4:0) (rxn07981_c0), EC 4.2.1.59
   (R)-3-Hydroxyacyl-[acyl-carrier protein] ⇌ H2O + But-2-enoyl-[acyl-carrier protein]  (cytosol)
   Genes: CM170637_1_2325

10. (3R)-3-Hydroxybutanoyl-[acyl-carrier-protein] hydro-lyase (rxn05330_c0), EC 2.3.1.85, 2.3.1.86
   D-3-Hydroxyhexanoyl-[acp] ⇌ H2O + (2E)-Hexenoyl-[acp]  (cytosol)
   Genes: CM170637_1_1482 or CM170637_1_17 or CM170637_1_2325 or CM170637_1_645

11. Hexanoyl-[acyl-carrier protein]:malonyl-CoA C-acyltransferase(decarboxylating, oxoacyl- and enoyl-reducing) (rxn05326_c0), EC 2.3.1.85, 2.3.1.86
   H+ + NADH + (2E)-Hexenoyl-[acp] → NAD + Hexanoyl-ACP  (cytosol)
   Genes: CM170637_1_1482 or CM170637_1_17 or CM170637_1_645

12. hexanoyl-[acyl-carrier protein]:malonyl-[acyl-carrier-protein] C-acyltransferase (decarboxylating) (rxn05350_c0), EC 2.3.1.85, 2.3.1.86
   H+ + Hexanoyl-ACP + Malonyl-acyl-carrierprotein- → CO2 + 3-oxooctanoyl-acp + ACP  (cytosol)
   Genes: CM170637_1_1482 or CM170637_1_17 or CM170637_1_2130 or CM170637_1_2956 or CM170637_1_309 or CM170637_1_3435 or CM170637_1_645 or CM170637_1_809

13. (3R)-3-Hydroxyoctanoyl-[acyl-carrier-protein]:NADP+ oxidoreductase (rxn05341_c0), EC 2.3.1.85, 2.3.1.86
   NADP + (R)-3-Hydroxyoctanoyl-[acyl-carrier protein] ⇌ H+ + NADPH + 3-oxooctanoyl-acp  (cytosol)
   Genes: CM170637_1_1482 or CM170637_1_17 or CM170637_1_1817 or CM170637_1_3431 or CM170637_1_645

14. (3R)-3-Hydroxypalmitoyl-[acyl-carrier-protein] hydro-lyase (rxn05332_c0), EC 2.3.1.85, 2.3.1.86
   R-3-hydroxypalmitoyl-acyl-carrierprotein- ⇌ H2O + (2E)-Hexadecenoyl-[acp]  (cytosol)
   Genes: CM170637_1_1482 or CM170637_1_17 or CM170637_1_2325 or CM170637_1_645

15. Hexadecanoyl-[acyl-carrier protein]:malonyl-CoA C-acyltransferase(decarboxylating, oxoacyl- and enoyl-reducing) (rxn05328_c0), EC 2.3.1.85, 2.3.1.86
   H+ + NADH + (2E)-Hexadecenoyl-[acp] → NAD + hexadecanoyl-acp  (cytosol)
   Genes: CM170637_1_1482 or CM170637_1_17 or CM170637_1_645

16. trans hexadecenoyl-[acp] reductase (rxn08392_c0), EC 1.3.1.9
   H+ + NADH + (2E)-Hexadecenoyl-[acp] → NAD + Palmitoyl-ACP  (cytosol)

17. 3-oxoacyl-[acyl-carrier-protein] synthase (n-C18:0) (rxn08001_c0), EC 2.3.1.179, 2.3.1.41
   H+ + Malonyl-acyl-carrierprotein- + Palmitoyl-ACP → CO2 + ACP + 3-Oxooctadecanoyl-[acyl-carrier protein]  (cytosol)
   Genes: CM170637_1_2130 or CM170637_1_3435 or CM170637_1_809

18. 3-oxoacyl-[acyl-carrier-protein] reductase (n-C18:0) (rxn07992_c0), EC 1.1.1.100
   H+ + NADPH + 3-Oxooctadecanoyl-[acyl-carrier protein] ⇌ NADP + R-3-Hydroxyoctadecanoyl-acyl-carrierprotein-  (cytosol)
   Genes: CM170637_1_1817 or CM170637_1_3431

19. 3-hydroxyacyl-[acyl-carrier-protein] dehydratase (n-C18:0) (rxn07979_c0), EC 4.2.1.59
   R-3-Hydroxyoctadecanoyl-acyl-carrierprotein- → H2O + trans-octadec-2-enoyl-[acyl-carrier protein]  (cytosol)
   Genes: CM170637_1_2325

20. (3R)-3-Hydroxybutanoyl-[acyl-carrier-protein] hydro-lyase (rxn05334_c0), EC 2.3.1.85, 2.3.1.86
   (R)-3-Hydroxyoctanoyl-[acyl-carrier protein] → H2O + (2E)-Octenoyl-[acp]  (cytosol)
   Genes: CM170637_1_1482 or CM170637_1_17 or CM170637_1_2325 or CM170637_1_645

21. Octanoyl-[acyl-carrier protein]:malonyl-CoA C-acyltransferase(decarboxylating, oxoacyl- and enoyl-reducing) (rxn05325_c0), EC 2.3.1.85, 2.3.1.86
   H+ + NADH + (2E)-Octenoyl-[acp] → NAD + Octanoyl-ACP  (cytosol)
   Genes: CM170637_1_1482 or CM170637_1_17 or CM170637_1_645

22. Octanoyl-[acyl-carrier protein]:malonyl-[acyl-carrier-protein] C-acyltransferase (decarboxylating) (rxn05343_c0), EC 2.3.1.85, 2.3.1.86
   H+ + Octanoyl-ACP + Malonyl-acyl-carrierprotein- → CO2 + 3-oxodecanoyl-acp + ACP  (cytosol)
   Genes: CM170637_1_1482 or CM170637_1_17 or CM170637_1_2130 or CM170637_1_2956 or CM170637_1_309 or CM170637_1_3435 or CM170637_1_645 or CM170637_1_809

23. (3R)-3-Hydroxydecanoyl-[acyl-carrier-protein]:NADP+ oxidoreductase (rxn05338_c0), EC 2.3.1.85, 2.3.1.86
   H+ + NADPH + 3-oxodecanoyl-acp → NADP + (R)-3-Hydroxydecanoyl-[acyl-carrier protein]  (cytosol)
   Genes: CM170637_1_1482 or CM170637_1_17 or CM170637_1_1817 or CM170637_1_3431 or CM170637_1_645

24. (3R)-3-Hydroxybutanoyl-[acyl-carrier-protein] hydro-lyase (rxn05333_c0), EC 2.3.1.85, 2.3.1.86
   (R)-3-Hydroxydecanoyl-[acyl-carrier protein] ⇌ H2O + (2E)-Decenoyl-[acp]  (cytosol)
   Genes: CM170637_1_1482 or CM170637_1_17 or CM170637_1_2325 or CM170637_1_645

25. Decanoyl-[acyl-carrier protein]:malonyl-CoA C-acyltransferase(decarboxylating, oxoacyl- and enoyl-reducing) (rxn05327_c0), EC 2.3.1.85, 2.3.1.86
   H+ + NADH + (2E)-Decenoyl-[acp] → NAD + Decanoyl-ACP  (cytosol)
   Genes: CM170637_1_1482 or CM170637_1_17 or CM170637_1_645

26. Decanoyl-[acyl-carrier protein]:malonyl-[acyl-carrier-protein] C-acyltransferase (decarboxylating) (rxn05348_c0), EC 2.3.1.85, 2.3.1.86
   H+ + Decanoyl-ACP + Malonyl-acyl-carrierprotein- → CO2 + 3-oxododecanoyl-acp + ACP  (cytosol)
   Genes: CM170637_1_1482 or CM170637_1_17 or CM170637_1_2130 or CM170637_1_2956 or CM170637_1_309 or CM170637_1_3435 or CM170637_1_645 or CM170637_1_809

27. (3R)-3-Hydroxydodecanoyl-[acyl-carrier-protein]:NADP+ oxidoreductase (rxn05340_c0), EC 2.3.1.85, 2.3.1.86
   NADP + D-3-Hydroxydodecanoyl-[acp] ⇌ H+ + NADPH + 3-oxododecanoyl-acp  (cytosol)
   Genes: CM170637_1_1482 or CM170637_1_17 or CM170637_1_1817 or CM170637_1_3431 or CM170637_1_645

28. (3R)-3-Hydroxypalmitoyl-[acyl-carrier-protein] hydro-lyase (rxn05335_c0), EC 2.3.1.85, 2.3.1.86
   HMA ⇌ H2O + (2E)-Tetradecenoyl-[acp]  (cytosol)
   Genes: CM170637_1_1482 or CM170637_1_17 or CM170637_1_2325 or CM170637_1_645

29. Tetradecanoyl-[acyl-carrier protein]:malonyl-CoA C-acyltransferase(decarboxylating, oxoacyl- and enoyl-reducing) (rxn05323_c0), EC 2.3.1.85, 2.3.1.86
   H+ + NADH + (2E)-Tetradecenoyl-[acp] → NAD + Myristoyl-ACP  (cytosol)
   Genes: CM170637_1_1482 or CM170637_1_17 or CM170637_1_645

30. Tetradecanoyl-[acyl-carrier protein]:malonyl-[acyl-carrier-protein] C-acyltransferase (decarboxylating) (rxn05344_c0), EC 2.3.1.85, 2.3.1.86
   H+ + Myristoyl-ACP + Malonyl-acyl-carrierprotein- → CO2 + 3-oxohexadecanoyl-acp + ACP  (cytosol)
   Genes: CM170637_1_1482 or CM170637_1_17 or CM170637_1_2130 or CM170637_1_2956 or CM170637_1_309 or CM170637_1_3435 or CM170637_1_645 or CM170637_1_809

31. (3R)-3-Hydroxypalmitoyl-[acyl-carrier-protein]:NADP+ oxidoreductase (rxn05336_c0), EC 2.3.1.85, 2.3.1.86
   NADP + R-3-hydroxypalmitoyl-acyl-carrierprotein- ⇌ H+ + NADPH + 3-oxohexadecanoyl-acp  (cytosol)
   Genes: CM170637_1_1482 or CM170637_1_17 or CM170637_1_1817 or CM170637_1_3431 or CM170637_1_645

32. (3R)-3-Hydroxybutanoyl-[acyl-carrier protein]:NADP+ oxidoreductase (rxn05339_c0), EC 2.3.1.85, 2.3.1.86
   NADP + (R)-3-Hydroxybutanoyl-[acyl-carrier protein] ⇌ H+ + NADPH + Acetoacetyl-ACP  (cytosol)
   Genes: CM170637_1_1482 or CM170637_1_17 or CM170637_1_1817 or CM170637_1_3431 or CM170637_1_645

33. Acyl-[acyl-carrier-protein]:malonyl-[acyl-carrier-protein] C-acyltransferase (decarboxylating) (rxn05347_c0), EC 2.3.1.85, 2.3.1.86
   H+ + Malonyl-acyl-carrierprotein- + Acetyl-ACP → CO2 + Acetoacetyl-ACP + ACP  (cytosol)
   Genes: CM170637_1_1482 or CM170637_1_17 or CM170637_1_2130 or CM170637_1_2956 or CM170637_1_309 or CM170637_1_3435 or CM170637_1_645 or CM170637_1_809

34. 4-methyl-3-oxo-hexanoyl-ACP:NADP+ oxidoreductase (rxn05360_c0), EC 1.1.1.100
   H+ + NADPH + 4-methyl-3-oxo-hexanoyl-ACP ⇌ NADP + 4-methyl-3-hydroxy-hexanoyl-ACP  (cytosol)
   Genes: CM170637_1_1817 or CM170637_1_3431

35. 6-methyl-3-oxo-octanoyl-ACP:NADP+ oxidoreductase (rxn05364_c0), EC 1.1.1.100
   H+ + NADPH + 6-methyl-3-oxo-octanoyl-ACP ⇌ NADP + 6-methyl-3-hydroxy-octanoyl-ACP  (cytosol)
   Genes: CM170637_1_1817 or CM170637_1_3431

36. 8-methyl-3-oxo-decanoyl-ACP:NADP+ oxidoreductase (rxn05368_c0), EC 1.1.1.100
   H+ + NADPH + 8-methyl-3-oxo-decanoyl-ACP ⇌ NADP + 8-methyl-3-hydroxy-decanoyl-ACP  (cytosol)
   Genes: CM170637_1_1817 or CM170637_1_3431

37. 10-methyl-3-oxo-dodecanoyl-ACP:NADP+ oxidoreductase (rxn05372_c0), EC 1.1.1.100
   H+ + NADPH + 10-methyl-3-oxo-dodecanoyl-ACP ⇌ NADP + 10-methyl-3-hydroxy-dodecanoyl-ACP  (cytosol)
   Genes: CM170637_1_1817 or CM170637_1_3431

38. 12-methyl-3-oxo-tetra-decanoyl-ACP:NADP+ oxidoreductase (rxn05376_c0), EC 1.1.1.100
   H+ + NADPH + 12-methyl-3-oxo-tetra-decanoyl-ACP ⇌ NADP + 12-methyl-3-hydroxy-tetra-decanoyl-ACP  (cytosol)
   Genes: CM170637_1_1817 or CM170637_1_3431

39. 14-methyl-3-oxo-hexa-decanoyl-ACP:NADP+ oxidoreductase (rxn05380_c0), EC 1.1.1.100
   H+ + NADPH + 14-methyl-3-oxo-hexa-decanoyl-ACP ⇌ NADP + 14-methyl-3-hydroxy-hexa-decanoyl-ACP  (cytosol)
   Genes: CM170637_1_1817 or CM170637_1_3431

40. 5-methyl-3-oxo-hexanoyl-ACP:NADP+ oxidoreductase (rxn05385_c0), EC 1.1.1.100
   H+ + NADPH + 5-methyl-3-oxo-hexanoyl-ACP ⇌ NADP + 5-methyl-3-hydroxy-hexanoyl-ACP  (cytosol)
   Genes: CM170637_1_1817 or CM170637_1_3431

41. 7-methyl-3-oxo-octanoyl-ACP:NADP+ oxidoreductase (rxn05389_c0), EC 1.1.1.100
   H+ + NADPH + 7-methyl-3-oxo-octanoyl-ACP ⇌ NADP + 7-methyl-3-hydroxy-octanoyl-ACP  (cytosol)
   Genes: CM170637_1_1817 or CM170637_1_3431

42. 9-methyl-3-oxo-decanoyl-ACP:NADP+ oxidoreductase (rxn05393_c0), EC 1.1.1.100
   H+ + NADPH + 9-methyl-3-oxo-decanoyl-ACP ⇌ NADP + 9-methyl-3-hydroxy-decanoyl-ACP  (cytosol)
   Genes: CM170637_1_1817 or CM170637_1_3431

43. 11-methyl-3-oxo-dodecanoyl-ACP:NADP+ oxidoreductase (rxn05397_c0), EC 1.1.1.100
   H+ + NADPH + 11-methyl-3-oxo-dodecanoyl-ACP ⇌ NADP + 11-methyl-3-hydroxy-dodecanoyl-ACP  (cytosol)
   Genes: CM170637_1_1817 or CM170637_1_3431

44. 13-methyl-3-oxo-tetra-decanoyl-ACP:NADP+ oxidoreductase (rxn05401_c0), EC 1.1.1.100
   H+ + NADPH + 13-methyl-3-oxo-tetra-decanoyl-ACP ⇌ NADP + 13-methyl-3-hydroxy-tetra-decanoyl-ACP  (cytosol)
   Genes: CM170637_1_1817 or CM170637_1_3431

45. 15-methyl-3-oxo-hexa-decanoyl-ACP:NADP+ oxidoreductase (rxn05405_c0), EC 1.1.1.100
   H+ + NADPH + 15-methyl-3-oxo-hexa-decanoyl-ACP ⇌ NADP + 15-methyl-3-hydroxy-hexa-decanoyl-ACP  (cytosol)
   Genes: CM170637_1_1817 or CM170637_1_3431

46. 4-methyl-3-oxo-pentanoyl-ACP:NADP+ oxidoreductase (rxn05410_c0), EC 1.1.1.100
   H+ + NADPH + 4-methyl-3-oxo-pentanoyl-ACP ⇌ NADP + 4-methyl-3-hydroxy-pentanoyl-ACP  (cytosol)
   Genes: CM170637_1_1817 or CM170637_1_3431

47. 6-methyl-3-oxo-heptanoyl-ACP:NADP+ oxidoreductase (rxn05414_c0), EC 1.1.1.100
   H+ + NADPH + 6-methyl-3-oxo-heptanoyl-ACP ⇌ NADP + 6-methyl-3-hydroxy-heptanoyl-ACP  (cytosol)
   Genes: CM170637_1_1817 or CM170637_1_3431

48. 8-methyl-3-oxo-nonanoyl-ACP:NADP+ oxidoreductase (rxn05418_c0), EC 1.1.1.100
   H+ + NADPH + 8-methyl-3-oxo-nonanoyl-ACP ⇌ NADP + 8-methyl-3-hydroxy-nonanoyl-ACP  (cytosol)
   Genes: CM170637_1_1817 or CM170637_1_3431

49. 10-methyl-3-oxo-undecanoyl-ACP:NADP+ oxidoreductase (rxn05422_c0), EC 1.1.1.100
   H+ + NADPH + 10-methyl-3-oxo-undecanoyl-ACP ⇌ NADP + 10-methyl-3-hydroxy-undecanoyl-ACP  (cytosol)
   Genes: CM170637_1_1817 or CM170637_1_3431

50. 12-methyl-3-oxo-tridecanoyl-ACP:NADP+ oxidoreductase (rxn05426_c0), EC 1.1.1.100
   H+ + NADPH + 12-methyl-3-oxo-tridecanoyl-ACP ⇌ NADP + 12-methyl-3-hydroxy-tridecanoyl-ACP  (cytosol)
   Genes: CM170637_1_1817 or CM170637_1_3431

51. 14-methyl-3-oxo-pentadecanoyl-ACP:NADP+ oxidoreductase (rxn05430_c0), EC 1.1.1.100
   H+ + NADPH + 14-methyl-3-oxo-pentadecanoyl-ACP ⇌ NADP + 14-methyl-3-hydroxy-pentadecanoyl-ACP  (cytosol)
   Genes: CM170637_1_1817 or CM170637_1_3431

52. 3-Hydroxyoctodecanoyl-ACP:NADP+ oxidoreductase (rxn05461_c0), EC 1.1.1.100
   H+ + NADPH + 3-Oxooctodecanoyl-ACP ⇌ NADP + 3-Hydroxyoctodecanoyl-ACP  (cytosol)
   Genes: CM170637_1_1817 or CM170637_1_3431

53. acyl-[acyl-carrier-protein]:NAD+ oxidoreductase (rxn05994_c0), EC 1.3.1.9
   H+ + NADH + trans-2,3-Dehydroacyl-[acyl-carrier protein] → NAD + Acyl-[acyl-carrier protein]  (cytosol)

54. (3R)-3-Hydroxypalmitoyl-[acyl-carrier protein] hydro-lyase (rxn06698_c0), EC 4.2.1.59
   R-3-hydroxypalmitoyl-acyl-carrierprotein- ⇌ H2O + 2-Hexadecenoyl-[acyl-carrier protein]  (cytosol)
   Genes: CM170637_1_2325

55. rxn07579 (rxn07579_c0), EC 1.3.1.9
   H+ + NADH + (2E)-Octadecenoyl-[acp] → NAD + Stearoyl-[acyl-carrier protein]  (cytosol)

56. 3-oxoacyl-[acyl-carrier-protein] synthase (n-C12:1) (rxn07997_c0), EC 2.3.1.179, 2.3.1.41
   H+ + Malonyl-acyl-carrierprotein- + cis-dec-3-enoyl-[acyl-carrier protein] → CO2 + ACP + 3-oxo-cis-dodec-5-enoyl-[acyl-carrier protein]  (cytosol)
   Genes: CM170637_1_2130 or CM170637_1_3435 or CM170637_1_809

57. 3-oxoacyl-[acyl-carrier-protein] reductase (n-C12:1) (rxn07987_c0), EC 1.1.1.100
   H+ + NADPH + 3-oxo-cis-dodec-5-enoyl-[acyl-carrier protein] ⇌ NADP + (R)-3-hydroxy-cis-dodec-5-enoyl-[acyl-carrier protein]  (cytosol)
   Genes: CM170637_1_1817 or CM170637_1_3431

58. 3-hydroxyacyl-[acyl-carrier-protein] dehydratase (n-C12:1) (rxn07976_c0), EC 4.2.1.59
   (R)-3-hydroxy-cis-dodec-5-enoyl-[acyl-carrier protein] → H2O + trans-3-cis-5-dodecenoyl-[acyl-carrier protein]  (cytosol)
   Genes: CM170637_1_2325

59. enoyl-[acyl-carrier-protein] reductase (NADH) (n-C12:1) (rxn08386_c0), EC 1.3.1.9
   H+ + NADH + trans-3-cis-5-dodecenoyl-[acyl-carrier protein] ⇌ NAD + cis-dodec-5-enoyl-[acyl-carrier protein]  (cytosol)

60. 3-oxoacyl-[acyl-carrier-protein] synthase (n-C14:1) (rxn07998_c0), EC 2.3.1.179, 2.3.1.41
   H+ + Malonyl-acyl-carrierprotein- + cis-dodec-5-enoyl-[acyl-carrier protein] → CO2 + ACP + 3-oxo-cis-myristol-7-eoyl-[acyl-carrier protein]  (cytosol)
   Genes: CM170637_1_2130 or CM170637_1_3435 or CM170637_1_809

61. 3-oxoacyl-[acyl-carrier-protein] reductase (n-C14:1) (rxn07989_c0), EC 1.1.1.100
   H+ + NADPH + 3-oxo-cis-myristol-7-eoyl-[acyl-carrier protein] ⇌ NADP + (R)-3-hydroxy-cis-myristol-7-eoyl-[acyl-carrier protein]  (cytosol)
   Genes: CM170637_1_1817 or CM170637_1_3431

62. 3-hydroxyacyl-[acyl-carrier-protein] dehydratase (n-C14:1) (rxn07977_c0), EC 4.2.1.59
   (R)-3-hydroxy-cis-myristol-7-eoyl-[acyl-carrier protein] → H2O + trans-3-cis-7-myristoleoyl-[acyl-carrier protein]  (cytosol)
   Genes: CM170637_1_2325

63. enoyl-[acyl-carrier-protein] reductase (NADH) (n-C14:1) (rxn08390_c0), EC 1.3.1.9
   H+ + NADH + trans-3-cis-7-myristoleoyl-[acyl-carrier protein] ⇌ NAD + Tetradecenoyl-ACP  (cytosol)

64. 3-oxoacyl-[acyl-carrier-protein] synthase (n-C16:1) (rxn08000_c0), EC 2.3.1.179, 2.3.1.41
   H+ + Malonyl-acyl-carrierprotein- + Tetradecenoyl-ACP → CO2 + ACP + 3-oxo-cis-palm-9-eoyl-[acyl-carrier protein]  (cytosol)
   Genes: CM170637_1_2130 or CM170637_1_3435 or CM170637_1_809

65. 3-oxoacyl-[acyl-carrier-protein] reductase (n-C16:1) (rxn07991_c0), EC 1.1.1.100
   H+ + NADPH + 3-oxo-cis-palm-9-eoyl-[acyl-carrier protein] ⇌ NADP + (R)-3-hydroxy-cis-palm-9-eoyl-[acyl-carrier protein]  (cytosol)
   Genes: CM170637_1_1817 or CM170637_1_3431

66. 3-hydroxyacyl-[acyl-carrier-protein] dehydratase (n-C16:1) (rxn07978_c0), EC 4.2.1.59
   (R)-3-hydroxy-cis-palm-9-eoyl-[acyl-carrier protein] → H2O + trans-3-cis-9-palmitoleoyl-[acyl-carrier protein]  (cytosol)
   Genes: CM170637_1_2325

67. enoyl-[acyl-carrier-protein] reductase (NADH) (n-C16:1) (rxn08394_c0), EC 1.3.1.9
   H+ + NADH + trans-3-cis-9-palmitoleoyl-[acyl-carrier protein] ⇌ NAD + Hexadecenoyl-ACP  (cytosol)

68. 3-oxoacyl-[acyl-carrier-protein] synthase (n-C18:1) (rxn08002_c0), EC 2.3.1.179, 2.3.1.41
   H+ + Malonyl-acyl-carrierprotein- + Hexadecenoyl-ACP → CO2 + ACP + 3-oxo-cis-vacc-11-enoyl-[acyl-carrier protein]  (cytosol)
   Genes: CM170637_1_2130 or CM170637_1_3435 or CM170637_1_809

69. 3-oxoacyl-[acyl-carrier-protein] reductase (n-C18:1) (rxn07993_c0), EC 1.1.1.100
   H+ + NADPH + 3-oxo-cis-vacc-11-enoyl-[acyl-carrier protein] ⇌ NADP + (R)-3-hydroxy-cis-vacc-11-enoyl-[acyl-carrier protein]  (cytosol)
   Genes: CM170637_1_1817 or CM170637_1_3431

70. 3-hydroxyacyl-[acyl-carrier-protein] dehydratase (n-C18:1) (rxn07980_c0), EC 4.2.1.59
   (R)-3-hydroxy-cis-vacc-11-enoyl-[acyl-carrier protein] → H2O + trans-3-cis-11-vacceoyl-[acyl-carrier protein]  (cytosol)
   Genes: CM170637_1_2325

71. enoyl-[acyl-carrier-protein] reductase (NADH) (n-C18:1) (rxn08398_c0), EC 1.3.1.9
   H+ + NADH + trans-3-cis-11-vacceoyl-[acyl-carrier protein] ⇌ NAD + Octadecenoyl-ACP  (cytosol)

72. b-ketoacyl synthetase (Iso-C14:0) (rxn13667_c0), EC 2.3.1.179, 2.3.1.41
   12 H+ + 8 NADPH + 4 Malonyl-acyl-carrierprotein- + Iso-C6:0 ACP → 4 H2O + 4 CO2 + 8 NADP + 4 ACP + Iso-C14:0 ACP  (cytosol)
   Genes: CM170637_1_2130 or CM170637_1_3435 or CM170637_1_809

73. b-ketoacyl synthetase (Iso-C15:0) (rxn13668_c0), EC 2.3.1.179, 2.3.1.41
   12 H+ + 8 NADPH + 4 Malonyl-acyl-carrierprotein- + Iso-C7:0 ACP → 4 H2O + 4 CO2 + 8 NADP + 4 ACP + iso-C15:0 ACP  (cytosol)
   Genes: CM170637_1_2130 or CM170637_1_3435 or CM170637_1_809

74. b-ketoacyl synthetase (C15:0) (rxn13669_c0), EC 2.3.1.179, 2.3.1.41
   15 H+ + 10 NADPH + 5 Malonyl-acyl-carrierprotein- + Fatty Acid (n-C5:0 ACP) → 5 H2O + 5 CO2 + 10 NADP + 5 ACP + pentadecanoyl-ACP (n-C15:0ACP)  (cytosol)
   Genes: CM170637_1_2130 or CM170637_1_3435 or CM170637_1_809

75. b-ketoacyl synthetase (Iso-C16:0) (rxn13671_c0), EC 2.3.1.179, 2.3.1.41
   15 H+ + 10 NADPH + 5 Malonyl-acyl-carrierprotein- + Iso-C6:0 ACP → 5 H2O + 5 CO2 + 10 NADP + 5 ACP + Iso-C16:0 ACP  (cytosol)
   Genes: CM170637_1_2130 or CM170637_1_3435 or CM170637_1_809

76. b-ketoacyl synthetase (C17:0) (rxn13673_c0), EC 2.3.1.179, 2.3.1.41
   18 H+ + 12 NADPH + 6 Malonyl-acyl-carrierprotein- + Fatty Acid (n-C5:0 ACP) → 6 H2O + 6 CO2 + 12 NADP + 6 ACP + heptadecanoyl-ACP (n-C17:0ACP)  (cytosol)
   Genes: CM170637_1_2130 or CM170637_1_3435 or CM170637_1_809

Genes: CM170637_1_3331, CM170637_1_3458, CM170637_1_3640, CM170637_1_1482, CM170637_1_17, CM170637_1_645, CM170637_1_2325, CM170637_1_1817, CM170637_1_3431, CM170637_1_2130, CM170637_1_2956, CM170637_1_309, CM170637_1_3435, CM170637_1_809